One subsystem of AGORA2 Escherichia coli PA25, a genome-scale metabolic model of Escherichia coli PA25, version 2.01: 10 reactions and 12 genes.

1. Alanine Racemase, EC 5.1.1.1
   L-alanine <-> D-alanine  (cytosol)
   Genes: 1005500.3.1462.peg or 1005500.3.4760.peg
   Rhea 20252; KEGG R00401; MetaNetX MNXR95693

2. D-alanine--D-alanine ligase (EC 6.3.2.4)
   2 D-alanine + ATP -> ADP + D-Alanyl-D-alanine + H+ + phosphate  (cytosol)
   MetaNetX MNXR614

3. D-Amino acid dehydrogenase, EC 1.4.99.1
   D-alanine + FAD + H2O -> FADH2 + Ammonium + Pyruvate  (cytosol)
   Genes: ECPA25_RS18350
   MetaNetX MNXR82105

4. Argininosuccinate Lyase, EC 4.3.2.1
   N(omega)-(L-Arginino)succinate <-> L-arginine + Fumarate  (cytosol)
   Genes: 1005500.3.1390_25.peg or 1005500.3.4653_26.peg
   Rhea 24023; KEGG R01086; MetaNetX MNXR95948

5. Argininosuccinate Synthase, EC 6.3.4.5
   L-aspartate + ATP + L-citrulline -> AMP + N(omega)-(L-Arginino)succinate + H+ + Diphosphate  (cytosol)
   Genes: 1005500.3.3784_23.peg
   Rhea 10935; KEGG R01954; MetaNetX MNXR95949

6. Asparagine Synthase (Glutamine-Hydrolysing), EC 6.3.5.4
   L-aspartate + ATP + L-glutamine + H2O -> AMP + L-asparagine + L-glutamate + H+ + Diphosphate  (cytosol)
   Genes: 1005500.3.615_11.peg
   Rhea 12231; KEGG R00578; MetaNetX MNXR96059

7. L-Asparagine Amidohydrolase / Cyanoamino Acid Metabolism / Nitrogen Metabolism Ec:3.5.1.1 Ec:3.5.1.38
   L-asparagine + H2O -> L-aspartate + Ammonium  (cytosol)
   Genes: 1005500.3.2100_16.peg or 1005500.3.3563_15.peg
   MetaNetX MNXR81754

8. asparagine synthetase, EC 6.3.1.1
   L-aspartate + ATP + Ammonium -> AMP + L-asparagine + H+ + Diphosphate  (cytosol)
   Genes: 1005500.3.4436.peg
   MetaNetX MNXR81756

9. L-aspartase, EC 4.3.1.1
   L-aspartate -> Fumarate + Ammonium  (cytosol)
   Genes: ECPA25_RS02175
   Rhea 16604; KEGG R00490; MetaNetX MNXR96099

10. Aspartate Transaminase, EC 2.6.1.1
   2-Oxoglutarate + L-aspartate <-> L-glutamate + Oxaloacetate  (cytosol)
   Genes: 1005500.3.925.peg
   Rhea 21827; KEGG R00355; MetaNetX MNXR96079

Genes: 1005500.3.1462.peg, 1005500.3.4760.peg, 1005500.3.1390_25.peg, 1005500.3.4653_26.peg, 1005500.3.3784_23.peg, 1005500.3.615_11.peg, 1005500.3.4436.peg, ECPA25_RS02175, 1005500.3.925.peg, ECPA25_RS18350, 1005500.3.2100_16.peg, 1005500.3.3563_15.peg

Subsystem: Alanine and aspartate metabolism